Path2Models BMID000000142688: Pyrimidine metabolism
Organism: Tepidanaerobacter acetatoxydans (strain DSM 21804 / JCM 16047 / Re1)
61 reactions and 40 genes.
The model assigns no subsystems; reactions are grouped by the KEGG pathway of their KEGG reaction, so a group may be only a fragment of its pathway. Arrows are two-way because the pipeline did not curate directions.

1. ATP:UMP phosphotransferase (MNXR56029_i), EC 2.7.4.14, 2.7.4.22, 2.7.4.25, 2.7.4.4
   UDP + ADP ⇌ ATP + UMP(2-)  (intracellular)
   Genes: TEPIRE1_14240 or TEPIRE1_15250

2. UMP:diphosphate phospho-alpha-D-ribosyltransferase (MNXR56037_i), EC 2.4.2.9
   uracil + 5-phosphoribosyl diphosphate ⇌ diphosphate(3-) + UMP(2-)  (intracellular)
   Genes: TEPIRE1_16850 or TEPIRE1_24270

3. Orotidine-5'-phosphate:diphosphate phospho-alpha-D-ribosyl-transferase (MNXR55810_i), EC 2.4.2.10
   orotate + 5-phosphoribosyl diphosphate ⇌ diphosphate(3-) + orotidine 5'-phosphate(3-)  (intracellular)
   Genes: TEPIRE1_28370

4. orotidine-5'-phosphate carboxy-lyase (UMP-forming) (MNXR3967_i), EC 4.1.1.23
   H(+) + orotidine 5'-phosphate(3-) ⇌ CO(2) + UMP(2-)  (intracellular)
   Genes: TEPIRE1_28380

5. ATP:uridine 5'-phosphotransferase (MNXR5306_i), EC 2.7.1.48
   H(+) + ADP + UMP(2-) ⇌ uridine + ATP  (intracellular)
   Genes: TEPIRE1_9130

6. UTP:uridine 5'-phosphotransferase (MNXR59210_i), EC 2.7.1.48
   2 H(+) + UDP + UMP(2-) ⇌ UTP (3-) + uridine  (intracellular)
   Genes: TEPIRE1_9130

7. GTP:uridine 5'-phosphotransferase (MNXR56043_i), EC 2.7.1.48
   H(+) + uridine + GTP ⇌ H(+) + GDP(2-) + UMP(2-)  (intracellular)
   Genes: TEPIRE1_9130

8. GTP:cytidine 5'-phosphotransferase (MNXR55181_i), EC 2.7.1.-, 2.7.1.48
   H(+) + cytidine + GTP ⇌ H(+) + GDP(2-) + CMP  (intracellular)
   Genes: TEPIRE1_9130

9. ITP:uridine 5'-phosphotransferase (MNXR56044_i), EC 2.7.1.48
   2 H(+) + UMP(2-) + IDP ⇌ uridine + ITP(3-)  (intracellular)
   Genes: TEPIRE1_9130

10. ITP:cytidine 5'-phosphotransferase (MNXR59209_i), EC 2.7.1.48
   2 H(+) + CMP + IDP ⇌ cytidine + ITP(3-)  (intracellular)
   Genes: TEPIRE1_9130

11. ATP:cytidine 5'-phosphotransferase (MNXR1376_i), EC 2.7.1.-, 2.7.1.48, 2.7.1.76
   H(+) + CMP + ADP ⇌ ATP + cytidine  (intracellular)
   Genes: TEPIRE1_9130

12. UTP:cytidine 5'-phosphotransferase (MNXR59163_i), EC 2.7.1.48
   2 H(+) + UDP + CMP ⇌ UTP (3-) + cytidine  (intracellular)
   Genes: TEPIRE1_9130

13. dATP:cytidine 5'-phosphotransferase (MNXR59265_i), EC 2.7.1.48
   H(+) + CMP + dADP ⇌ dATP + cytidine  (intracellular)
   Genes: TEPIRE1_9130

14. dGTP:cytidine 5'-phosphotransferase (MNXR59318_i), EC 2.7.1.48
   2 H(+) + CMP + dGDP ⇌ cytidine + dGTP(3-)  (intracellular)
   Genes: TEPIRE1_9130

15. dTTP:cytidine 5'-phosphotransferase (MNXR59319_i), EC 2.7.1.48
   2 H(+) + dTDP + CMP ⇌ cytidine + dTTP(3-)  (intracellular)
   Genes: TEPIRE1_9130

16. dCTP:cytidine 5'-phosphotransferase (MNXR59359_i), EC 2.7.1.48
   2 H(+) + CMP + dCDP ⇌ cytidine + dCTP(3-)  (intracellular)
   Genes: TEPIRE1_9130

17. dUTP:cytidine 5'-phosphotransferase (MNXR59360_i), EC 2.7.1.48
   2 H(+) + CMP + dUDP ⇌ cytidine + dUTP(3-)  (intracellular)
   Genes: TEPIRE1_9130

18. Cytidine-5'-monophosphate phosphohydrolase (MNXR3877_i), EC 3.1.3.1, 3.1.3.2, 3.1.3.5
   H2O + CMP ⇌ cytidine + phosphate  (intracellular)
   Genes: TEPIRE1_15100

19. Cytidine aminohydrolase (MNXR1374_i), EC 3.5.4.5
   H(+) + H2O + cytidine ⇌ NH4(+) + uridine  (intracellular)
   Genes: TEPIRE1_22940

20. UTP:ammonia ligase (ADP-forming) (MNXR1317_i), EC 6.3.4.2
   2 H(+) + CTP(3-) + ADP + phosphate ⇌ UTP (3-) + NH4(+) + ATP  (intracellular)
   Genes: TEPIRE1_28320

21. dCMP aminohydrolase (MNXR1461_i), EC 3.5.4.12, 3.5.4.14
   H(+) + H2O + dCMP(2-) ⇌ NH4(+) + dUMP  (intracellular)
   Genes: TEPIRE1_24180

22. 5,10-methylenetetrahydrofolate,NADPH:dUMP C-methyltransferase (MNXR16754_i), EC 2.1.1.148
   H(+) + (6R)-5,10-methylenetetrahydrofolate + dUMP + NADPH ⇌ dTMP + NADP(+) + (6S)-5,6,7,8-tetrahydrofolate  (intracellular)
   Genes: TEPIRE1_24930 or TEPIRE1_24940

23. ATP:dTMP phosphotransferase (MNXR55303_i), EC 2.7.4.12, 2.7.4.9
   dTDP + ADP ⇌ dTMP + ATP  (intracellular)
   Genes: TEPIRE1_100

24. Thymidylate 5'-phosphohydrolase (MNXR3878_i), EC 3.1.3.35, 3.1.3.5
   H2O + dTMP ⇌ thymidine + phosphate  (intracellular)
   Genes: TEPIRE1_15100

25. ATP:thymidine 5'-phosphotransferase (MNXR5091_i), EC 2.7.1.21
   H(+) + dTMP + ADP ⇌ ATP + thymidine  (intracellular)
   Genes: TEPIRE1_25230

26. NADPH:oxidized-thioredoxin oxidoreductase (MNXR5117_i), EC 1.6.4.5, 1.8.1.9
   H(+) + thioredoxin disulfide + NADPH ⇌ thioredoxin + NADP(+)  (intracellular)
   Genes: TEPIRE1_2560 or TEPIRE1_29630

27. 2'-Deoxyuridine 5'-diphosphate:oxidized-thioredoxin 2'-oxidoreductase (MNXR55892_i), EC 1.17.4.1
   thioredoxin + UDP ⇌ thioredoxin disulfide + H2O + dUDP  (intracellular)
   Genes: TEPIRE1_25260

28. dUTP:uridine 5'-phosphotransferase (MNXR59355_i), EC 2.7.1.48
   2 H(+) + dUDP + UMP(2-) ⇌ uridine + dUTP(3-)  (intracellular)
   Genes: TEPIRE1_9130

29. 2'-Deoxyuridine 5'-triphosphate:oxydized-thioredoxin 2'-oxidoreductase (MNXR4651_i), EC 1.17.4.2
   thioredoxin disulfide + H2O + dUTP(3-) ⇌ UTP (3-) + thioredoxin  (intracellular)
   Genes: TEPIRE1_22430

30. 2'-Deoxyuridine 5'-triphosphate:oxydized-thioredoxin 2'-oxidoreductase (MNXR4649_i), EC 1.17.4.2
   thioredoxin + CTP(3-) ⇌ thioredoxin disulfide + H2O + dCTP(3-)  (intracellular)
   Genes: TEPIRE1_22430

31. dCTP:uridine 5'-phosphotransferase (MNXR59354_i), EC 2.7.1.48
   2 H(+) + dCDP + UMP(2-) ⇌ uridine + dCTP(3-)  (intracellular)
   Genes: TEPIRE1_9130

32. Deoxycytidine triphosphate:DNA deoxynucleotidyltransferase (DNA-directed) (MNXR14584_i), EC 2.7.7.7
   diphosphate(3-) + DNA ⇌ dCTP(3-) + DNA  (intracellular)
   Genes: TEPIRE1_12330 or TEPIRE1_130 or TEPIRE1_14370 or TEPIRE1_18450 or TEPIRE1_20 or TEPIRE1_26930 or TEPIRE1_26940 or TEPIRE1_7920

33. deoxythymidine triphosphate:DNA deoxynucleotidyltransferase (DNA-directed) (MNXR14585_i), EC 2.7.7.7
   diphosphate(3-) + DNA ⇌ dTTP(3-) + DNA  (intracellular)
   Genes: TEPIRE1_12330 or TEPIRE1_130 or TEPIRE1_14370 or TEPIRE1_18450 or TEPIRE1_20 or TEPIRE1_26930 or TEPIRE1_26940 or TEPIRE1_7920

34. dTTP:uridine 5'-phosphotransferase (MNXR59320_i), EC 2.7.1.48
   2 H(+) + dTDP + UMP(2-) ⇌ uridine + dTTP(3-)  (intracellular)
   Genes: TEPIRE1_9130

35. dATP:uridine 5'-phosphotransferase (MNXR59266_i), EC 2.7.1.48
   H(+) + dADP + UMP(2-) ⇌ dATP + uridine  (intracellular)
   Genes: TEPIRE1_9130

36. dGTP:uridine 5'-phosphotransferase (MNXR59295_i), EC 2.7.1.48
   2 H(+) + dGDP + UMP(2-) ⇌ uridine + dGTP(3-)  (intracellular)
   Genes: TEPIRE1_9130

37. Uridine 5'-monophosphate phosphohydrolase (MNXR3875_i), EC 3.1.3.1, 3.1.3.2, 3.1.3.25, 3.1.3.31, 3.1.3.5, 3.1.4.16
   H2O + UMP(2-) ⇌ uridine + phosphate  (intracellular)
   Genes: TEPIRE1_15100

38. 2'-Deoxycytidine diphosphate:oxidized-thioredoxin 2'-oxidoreductase (MNXR55890_i), EC 1.17.4.1
   thioredoxin + CDP ⇌ thioredoxin disulfide + H2O + dCDP  (intracellular)
   Genes: TEPIRE1_25260

39. ATP:dCMP phosphotransferase (MNXR55188_i), EC 2.7.4.14, 2.7.4.25, 2.7.4.-
   dCDP + ADP ⇌ dCMP(2-) + ATP  (intracellular)
   Genes: TEPIRE1_15250

40. 2'-Deoxycytidine 5'-monophosphate phosphohydrolase (MNXR3876_i), EC 3.1.3.-, 3.1.3.5
   H2O + dCMP(2-) ⇌ 2'-deoxycytidine + phosphate  (intracellular)
   Genes: TEPIRE1_15100

41. Deoxycytidine aminohydrolase (MNXR1478_i), EC 3.5.4.14, 3.5.4.5
   H(+) + H2O + 2'-deoxycytidine ⇌ NH4(+) + 2'-deoxyuridine  (intracellular)
   Genes: TEPIRE1_22940

42. ATP:deoxyuridine 5'-phosphotransferase (MNXR1812_i), EC 2.7.1.21, 2.7.1.76
   H(+) + dUMP + ADP ⇌ ATP + 2'-deoxyuridine  (intracellular)
   Genes: TEPIRE1_25230

43. deoxyuridine:orthophosphate 2-deoxy-D-ribosyltransferase (MNXR1813_i), EC 2.4.2.1, 2.4.2.2, 2.4.2.23, 2.4.2.4
   2'-deoxyuridine + phosphate ⇌ uracil + 2-deoxy-alpha-D-ribose 1-phosphate(2-)  (intracellular)
   Genes: TEPIRE1_22910

44. dCDP nucleotidohydrolase (MNXR55753_i), EC 3.6.1.12, 3.6.1.15, 3.6.1.19, 3.6.1.6, 3.6.1.9
   H2O + dCDP ⇌ H(+) + dCMP(2-) + phosphate  (intracellular)
   Genes: TEPIRE1_15250

45. UTP:RNA uridylyltransferase (MNXR59158_i), EC 2.7.7.48, 2.7.7.52, 2.7.7.6
   diphosphate(3-) + A 3'-phosphopolynucleotide ⇌ UTP (3-) + A 3'-phosphopolynucleotide  (intracellular)
   Genes: TEPIRE1_16780 or TEPIRE1_2070 or TEPIRE1_2080 or TEPIRE1_2420

46. polyribonucleotide:phosphate uridylyltransferase (MNXR59153_i), EC 2.7.7.8
   UDP + A 3'-phosphopolynucleotide ⇌ A 3'-phosphopolynucleotide + phosphate  (intracellular)
   Genes: TEPIRE1_14480

47. CTP:RNA cytidylyltransferase (DNA-directed) (MNXR59157_i), EC 2.7.7.48, 2.7.7.6
   A 3'-phosphopolynucleotide + CTP(3-) ⇌ diphosphate(3-) + A 3'-phosphopolynucleotide  (intracellular)
   Genes: TEPIRE1_16780 or TEPIRE1_2070 or TEPIRE1_2080 or TEPIRE1_2420

48. polyribonucleotide:phosphate cytidylyltransferase (MNXR59155_i), EC 2.7.7.8
   CDP + A 3'-phosphopolynucleotide ⇌ A 3'-phosphopolynucleotide + phosphate  (intracellular)
   Genes: TEPIRE1_14480

49. dUTP nucleotidohydrolase (MNXR1816_i), EC 3.6.1.19, 3.6.1.23
   H2O + dUTP(3-) ⇌ H(+) + diphosphate(3-) + dUMP  (intracellular)
   Genes: TEPIRE1_14510 or TEPIRE1_6690

50. ATP:dUMP phosphotransferase (MNXR56041_i), EC 2.7.4.14, 2.7.4.22, 2.7.4.25, 2.7.4.4, 2.7.4.9, 2.7.4.-
   dUDP + ADP ⇌ dUMP + ATP  (intracellular)
   Genes: TEPIRE1_100

51. Uridine triphosphate pyrophosphohydrolase (MNXR3903_i), EC 3.1.3.31, 3.1.4.1, 3.6.1.19, 3.6.1.23, 3.6.1.8, 3.6.1.9
   H(+) + diphosphate(3-) + UMP(2-) ⇌ UTP (3-) + H2O  (intracellular)
   Genes: TEPIRE1_6690

52. UTP:L-glutamine amido-ligase (ADP-forming) (MNXR32700_i), EC 6.3.4.2
   2 H(+) + CTP(3-) + ADP + L-glutamate + phosphate ⇌ UTP (3-) + H2O + ATP + L-glutamine zwitterion  (intracellular)
   Genes: TEPIRE1_28320

53. hydrogen-carbonate:L-glutamine amido-ligase (ADP-forming, carbamate-phosphorylating) (MNXR33037_i), EC 6.3.5.5
   H2O + 2 ATP + L-glutamine zwitterion + bicarbonate ⇌ 2 H(+) + carbamoyl phosphate(2-) + 2 ADP + L-glutamate + phosphate  (intracellular)
   Genes: TEPIRE1_28410

54. carbamoyl-phosphate:L-aspartate carbamoyltransferase (MNXR856_i), EC 2.1.3.2
   H(+) + N-carbamoyl-L-aspartate(2-) + phosphate ⇌ carbamoyl phosphate(2-) + L-aspartate(1-)  (intracellular)
   Genes: TEPIRE1_28430

55. Cytidine:orthophosphate alpha-D-ribosyltransferase (MNXR4547_i), EC 2.4.2.2
   cytidine + phosphate ⇌ alpha-D-ribose 1-phosphate(2-) + cytosine  (intracellular)
   Genes: TEPIRE1_22930

56. Cytidine ribohydrolase (MNXR57736_i), EC 3.2.2.1, 3.2.2.3, 3.2.2.8
   H2O + cytidine ⇌ beta-D-ribose + cytosine  (intracellular)
   Genes: TEPIRE1_22930

57. (S)-dihydroorotate:fumarate oxidoreductase (MNXR9364_i), EC 1.3.98.1
   orotate + succinate(2-) ⇌ (S)-dihydroorotate + fumarate(2-)  (intracellular)
   Genes: TEPIRE1_28390

58. (S)-dihydroorotate amidohydrolase (MNXR1576_i), EC 3.5.2.3
   H2O + (S)-dihydroorotate ⇌ H(+) + N-carbamoyl-L-aspartate(2-)  (intracellular)
   Genes: TEPIRE1_28420

59. (S)-dihydroorotate:quinone oxidoreductase (MNXR59294_i), EC 1.3.5.2
   orotate + a quinol ⇌ a quinone + (S)-dihydroorotate  (intracellular)
   Genes: TEPIRE1_28390

60. (S)-dihydroorotate:NAD+ oxidoreductase (MNXR5700_i), EC 1.3.1.14, 1.3.3.2, 1.3.99.11
   H(+) + NADH(2-) + orotate ⇌ (S)-dihydroorotate + NAD(+)  (intracellular)
   Genes: TEPIRE1_28390

61. ATP:CMP phosphotransferase (MNXR55182_i), EC 2.7.4.14, 2.7.4.25, 2.7.4.3
   CDP + ADP ⇌ ATP + CMP  (intracellular)
   Genes: TEPIRE1_15250